# Cardiolipin Biosynthesis CL(i-12:0/a-15:0/a-15:0/23:0) (SMP0415222)

Organism: Mus musculus
Category: Metabolite Pathway / Metabolic

## Summary
Cardiolipin (CL) is an important component of the inner mitochondrial membrane where it constitutes about 20% of the total lipid composition. It is essential for the optimal function of numerous enzymes that are involved in mitochondrial energy metabolism (Wikipedia). Cardiolipin biosynthesis occurs mainly in the mitochondria, but there also exists an alternative synthesis route for CDP-diacylglycerol that takes place in the endoplasmic reticulum. This second route may supplement this pathway. All membrane-localized enzymes are coloured dark green in the image. First, dihydroxyacetone phosphate (or glycerone phosphate) from glycolysis is used by the cytosolic enzyme glycerol-3-phosphate dehydrogenase [NAD(+)] to synthesize sn-glycerol 3-phosphate. Second, the mitochondrial outer membrane enzyme glycerol-3-phosphate acyltransferase esterifies an acyl-group to the sn-1 position of sn-glycerol 3-phosphate to form 1-acyl-sn-glycerol 3-phosphate (lysophosphatidic acid or LPA). Third, the enzyme 1-acyl-sn-glycerol-3-phosphate acyltransferase converts LPA into phosphatidic acid (PA or 1,2-diacyl-sn-glycerol 3-phosphate) by esterifying an acyl-group to the sn-2 position of the glycerol backbone. PA is then transferred to the inner mitochondrial membrane to continue cardiolipin synthesis. Fourth, magnesium-dependent phosphatidate cytidylyltransferase catalyzes the conversion of PA into CDP-diacylglycerol. Fifth, CDP-diacylglycerol--glycerol-3-phosphate 3-phosphatidyltransferase synthesizes phosphatidylglycerophosphate (PGP). Sixth, phosphatidylglycerophosphatase and protein-tyrosine phosphatase dephosphorylates PGP to form phosphatidylglycerol (PG). Last, cardiolipin synthase catalyzes the synthesis of cardiolipin by transferring a phosphatidyl group from a second CDP-diacylglycerol to PG. It requires a divalent metal cation cofactor.

## References
PMID 3027100, PMID 3755721, PMID 3015943, PMID 1721057, PMID 16682971, PMID 16141072